2702.104 (emmamglass/bacterialvaginosis_interactions): Selenocompound metabolism
Organism: Gardnerella vaginalis
4 reactions and 11 genes.
The model file names no subsystems; reactions are grouped by the subsystem or pathway that their identifiers have in BiGG, VMH, KEGG or MetaCyc, so a group may be only a fragment of its pathway.
Identifiers like azt:TSH58p_03810 are KEGG genes, often of other species, which seem to stand in for this genome's matching genes.

reaction | equation | compartment | EC | gene rule | PMID
ATP:selenate adenylyltransferase | Selenate + ATP ⇌ PPi + Adenylylselenate | cytosol | 2.7.7.4 | azt:TSH58p_03810 or pmob:HG718_01310 or abq:ABAZ39_06030 or rpe:RPE_1761 or gak:X907_0578 | -
5-methyltetrahydropteroyltri-L-glutamate:L-selenohomocysteine Se-methyltransferase | Selenohomocysteine + 5-Methyltetrahydropteroyltri-L-glutamate ⇌ Selenomethionine + Tetrahydropteroyltri-L-glutamate | cytosol | 2.1.1.13, 2.1.1.14 | gvh:HMPREF9231_0819 or daa:AKL17_2636 | -
Hydrogen selenide:NADP+ oxidoreductase | Selenite + 3 NADPH + 4 H+ ⇌ Selenide + 3 H2O + 3 NADP | cytosol | 1.8.1.-, 1.8.1.9 | tac:Ta0984 or cmr:Cycma_1744 or gvg:HMPREF0421_20118 or tsm:ASU32_13775 | -
methaneselenol:NADP+ oxidoreductase | Methylselenic acid + 2 NADPH + 3 H+ ⇌ Methaneselenol + 2 H2O + 2 NADP | cytosol | 1.8.1.9 | tac:Ta0984 or cmr:Cycma_1744 or gvg:HMPREF0421_20118 or tsm:ASU32_13775 | -

Genes: azt:TSH58p_03810, pmob:HG718_01310, abq:ABAZ39_06030, rpe:RPE_1761, gak:X907_0578, gvh:HMPREF9231_0819, daa:AKL17_2636, tac:Ta0984, cmr:Cycma_1744, gvg:HMPREF0421_20118, tsm:ASU32_13775